iRsp1140_opt_compartment_updated (CRISPR-CARB/Rhodobacter_sphaeroides_GEMs): Reactions with no subsystem (part 1 of 5)
Organism: Cereibacter sphaeroides
943 reactions and 749 genes.

- D Glucosamine1 phosphate c ⇌ D Glucosamine phosphate c in the cytosol. D Glucosamine 1 phosphate 1 6 phosphomutase (EC 5.4.2.2), encoded by RSP_1863.
- N Acetyl D glucosamine 6 phosphate c + H2O_c ⇌ Acetate_c + D Glucosamine phosphate c in the cytosol. N Acetyl D glucosamine 6 phosphate amidohydrolase (EC 3.5.1.25), encoded by RSP_1296.
- Acetaldehyde_c + H2O_c + NAD_c ⇌ Acetate_c + 2 H_c + NADH_c in the cytosol. Acetaldehyde NAD oxidoreductase (EC 1.2.1.3), encoded by RSP_4003 or RSP_3740 or RSP_2372 or RSP_1507 or RSP_1292 or RSP_3656.
- N Acetylornithine c + H2O_c ⇌ Acetate_c + Ornithine_c in the cytosol. N2 Acetyl L ornithine amidohydrolase (EC 3.5.1.14), encoded by RSP_0237 or RSP_3695.
- N Acetyl L citrulline c + H2O_c ⇌ Acetate_c + Citrulline_c in the cytosol. N acetyl L citrulline amidohydrolase, encoded by RSP_0237 or RSP_3695.
- O Acetyl L homoserine c + Selenocysteine_c ⇌ Selenocystathionine + Acetate_c + H_c in the cytosol. O Acetylhomoserine succinate lyase adding cysteine, encoded by RSP_2917.
- H2O_c + UDP 3 O beta hydroxymyristoyl N acetylglucosamine c ⇌ Acetate_c + UDP 3 O beta hydroxymyristoyl D glucosamine c in the cytosol. UDP 3 O acetylglucosamine deacetylase (EC 3.5.1.-), encoded by RSP_2115.
- S Adenosyl L methionine c + H2O_c + Precorrin 5 c ⇌ Acetate_c + S Adenosyl homocysteine c + H_c + Precorrin 6A c in the cytosol. Precorrin 5 Precorrin 6X (EC 2.1.1.152), encoded by RSP_2819.
- Acetate_c + ATP_c + CoA_c → Acetyl CoA c + AMP_c + PPi_c in the cytosol. Acetate CoA ligase AMP forming (EC 6.2.1.1), encoded by RSP_0579.
- Acetyl CoA c + D Glucosamine1 phosphate c → N Acetyl D glucosamine1 phosphate c + CoA_c + H_c in the cytosol. Acetyl CoA D glucosamine 1 phosphate N acetyltransferase (EC 2.3.1.4), encoded by RSP_2503.
- N Acetyl D glucosamine1 phosphate c + H_c + UTP_c ⇌ PPi_c + UDP N acetylglucosamine c in the cytosol. UTP N acetyl alpha D glucosamine 1 phosphate uridylyltransferase (EC 2.7.7.23), encoded by RSP_2503.
- L Aspartate c + ATP_c + L Glutamine c + H2O_c ⇌ AMP_c + L Asparagine c + L Glutamate c + H_c + PPi_c in the cytosol. L aspartate L glutamine amido ligase AMP forming (EC 6.3.5.4), encoded by RSP_2557 or RSP_7386.
- L Aspartate c + ATP_c + Citrulline_c ⇌ AMP_c + L Argininosuccinate c + H_c + PPi_c in the cytosol. L Citrulline L aspartate ligase AMP forming (EC 6.3.4.5), encoded by RSP_1212.
- Apo carboxylase c + Biotinyl 5 AMP c ⇌ AMP_c + Holo carboxylase c + 2 H_c in the cytosol. Biotinyl 5 AMP apo carboxylase ligase AMP forming (EC 6.3.4.10), encoded by RSP_2532.
- 6 hydroxymethyl dihydropterin c + ATP_c ⇌ 2 Amino 4 hydroxy 6 hydroxymethyl 7 8 dihydropteridinediphosphate c + AMP_c in the cytosol. ATP 2 amino 4 hydroxy 6 hydroxymethyl 7 8 dihydropteridine (EC 2.7.6.3), encoded by RSP_1668.
- ABEE_c + 2 Amino 4 hydroxy 6 hydroxymethyl 7 8 dihydropteridinediphosphate c → Dihydropteroate_c + H_c + PPi_c in the cytosol. 2 amino 4 hydroxy 6 hydroxymethyl 7 8 dihydropteridine diphosphate 4 aminobenzoate 2 amino 4 hydroxydihydropteridine 6 methenyltransferase (EC 2.5.1.15), encoded by RSP_1862.
- ABEE_c + 6 hydroxymethyl dihydropterin c ⇌ Dihydropteroate_c + H2O_c in the cytosol. 2 Amino 4 hydroxy 6 hydroxymethyl 7 8 dihydropteridine 4 (EC 2.5.1.15), encoded by RSP_1862.
- ATP_c + Dihydropteroate_c + L Glutamate c ⇌ ADP_c + Dihydrofolate_c + H_c + Phosphate_c in the cytosol. 7 8 dihydropteroate L glutamate ligase ADP forming (EC 6.3.2.17), encoded by RSP_0930.
- L Aspartate c + ATP_c ⇌ 4 Phospho L aspartate c + ADP_c in the cytosol. ATP L aspartate 4 phosphotransferase (EC 2.7.2.4), encoded by RSP_1849.
- L Aspartate4 semialdehyde c + NADP_c + Phosphate_c ⇌ 4 Phospho L aspartate c + H_c + NADPH_c in the cytosol. L Aspartate 4 semialdehyde NADP oxidoreductase phosphorylating (EC 1.2.1.11), encoded by RSP_1376.
- L Alanine c + H2O_c + NAD_c ⇌ H_c + NADH_c + NH3_c + Pyruvate_c in the cytosol. L alanine NAD oxidoreductase deaminating (EC 1.4.1.1), encoded by RSP_0723.
- H_c + NADPH_c + NH3_c + Pyruvate_c → L Alanine c + H2O_c + NADP_c in the cytosol. L alanine NADP oxidoreductase aminating, encoded by RSP_0723.
- L Alanine c + ATP_c + tRNAAla_c → L Alanyl tRNA c + AMP_c + PPi_c in the cytosol. L Alanine tRNAAla ligase AMP forming (EC 6.1.1.7), encoded by RSP_0451 and (RSP_4325 or RSP_4330 or RSP_4339 or RSP_4349 or RSP_4354).
- 0.049752 5 Methyltetrahydrofolate c + 0.00834 LPS_c + 0.024071 SQDG + 6.76934e-05 Spheroidenone + 0.0274 GlcNAc 1 4 Mur2Acoyl L Ala g D Glu A2pm D Ala D Alan diphosphoundecaprenol c + 5e-05 Acetyl CoA c + 0.817579 L Alanyl tRNA c + 5.9e-05 S Adenosyl L methionine c + 0.000995 AMP_c + 0.430368 L Arginyl tRNA c + 0.142057 Asn tRNAAsn c + 0.333865 L Aspartyl tRNAAsp c + 48.8796 ATP_c + 5.9e-05 Biotinyl 5 AMP c + 0.002407 Cardiolipin_c + 5.9e-05 CoA_c + 0.0907388 CTP_c + 0.0713284 L Cysteinyl tRNACys c + 0.0185403 dATP_c + 0.0411528 dCTP_c + 0.0185643 dGTP_c + 0.0414882 TTP_c + 1e-05 FAD_c + 0.00299 Glucose 1 phosphate c + 0.400398 Gln tRNAGln c + 0.160039 L Glutamyl tRNA Glu c + 0.552645 Glycyl tRNAGly c + 5.9e-05 GSH_c + 0.0934719 GTP_c + 5.9e-05 Heme O + 0.136063 L Histidyl tRNAHis c + 0.290109 L Isoleucyl tRNAIle c + 0.550248 L Leucyl tRNA c + 0.166633 L Lysyl tRNA c + 0.158241 L Methionyl tRNA c + 0.00214 NAD_c + 5e-05 NADH_c + 0.000129 NADP_c + 0.000398 NADPH_c + 0.038513 Lecithin_c + 0.077027 Phosphatidylethanolamine_c + 0.086655 Phosphatidylglycerol_c + 0.203795 L Phenylalanyl tRNAPhe c + 0.323675 L Prolyl tRNAPro c + 0.03483 Putrescine_c + 5.9e-05 Pyridoxal phosphate c + 5.9e-05 Q_c + 5.9e-05 Riboflavin_c + 0.273326 L Seryl tRNASer c + 0.00697 Spermidine_c + 3e-06 Succinyl CoA c + 5.9e-05 TPP_c + 0.312886 L Threonyl tRNAThr c + 0.0629368 L Tryptophanyl tRNATrp c + 0.120479 L Tyrosyl tRNATyr c + 5.9e-05 Bactoprenyl diphosphate c + 0.0437295 UTP_c + 0.451946 L Valyl tRNAVal c → 48.8341 ADP_c + 48.8341 H2O_c + 48.8341 H_c + 48.8341 Phosphate_c + 0.28447 PPi_c + 0.817579 tRNAAla_c + 0.430368 tRNAArg_c + 0.142057 tRNAAsn_c + 0.333865 tRNAAsp_c + 0.0713284 tRNACys_c + 0.400398 tRNAGln_c + 0.160039 tRNA Glu c + 0.552645 tRNAGly_c + 0.136063 tRNAHis_c + 0.290109 tRNAIle_c + 0.550248 tRNALeu_c + 0.166633 tRNALys_c + 0.158241 tRNAMet_c + 0.203795 tRNAPhe_c + 0.323675 tRNAPro_c + 0.273326 tRNASer_c + 0.312886 tRNAThr_c + 0.0629368 tRNATrp_c + 0.120479 tRNATyr_c + 0.451946 tRNAVal_c in the cytosol. CustomReaction, encoded by unknown gene.
- N Acetyl D glucosamine c + ATP_c ⇌ N Acetyl D glucosamine 6 phosphate c + ADP_c + H_c in the cytosol. ATP N acetyl D glucosamine 6 phosphotransferase (EC 2.7.1.59), encoded by RSP_1405.
- ATP_c + D Ribulose5 phosphate c ⇌ ADP_c + H_c + D Ribulose 1 5 bisphosphate c in the cytosol. ATP D ribulose 5 phosphate 1 phosphotransferase (EC 2.7.1.19), encoded by RSP_1284 or RSP_3267.
- 10 Formyltetrahydrofolate c + ATP_c + L Glutamate c ⇌ 10 Formyl THF L glutamate c + ADP_c + H_c + Phosphate_c in the cytosol. 10 Formyltetrahydrofolate L glutamate ligase ADP forming (EC 6.3.2.17), encoded by RSP_0930.
- ATP_c + L Glutamate c + Tetrahydrofolate_c ⇌ ADP_c + H_c + Phosphate_c + THF L glutamate c in the cytosol. Tetrahydrofolate L glutamate gamma ligase ADP forming (EC 6.3.2.17), encoded by RSP_0930.
- ATP_c + L Cysteine c + L Glutamate c ⇌ ADP_c + gamma Glutamylcysteine c + H_c + Phosphate_c in the cytosol. L glutamate L cysteine gamma ligase ADP forming (EC 6.3.2.2), encoded by RSP_1005.
- ATP_c + gamma Glutamylcysteine c + Glycine_c ⇌ ADP_c + GSH_c + H_c + Phosphate_c in the cytosol. gamma L glutamyl L cysteine glycine ligase ADP forming (EC 6.3.2.3), encoded by RSP_1815.
- ATP_c + Glycerol_c ⇌ ADP_c + Glycerol 3 phosphate c + H_c in the cytosol. ATP glycerol 3 phosphotransferase (EC 2.7.1.30), encoded by RSP_2662.
- ATP_c + Choline_c ⇌ ADP_c + Phosphocholine_c in the cytosol. ATP choline phosphotransferase (EC 2.7.1.32), encoded by RSP_1457.
- ADP_c + H_c + Phosphoenolpyruvate_c → ATP_c + Pyruvate_c in the cytosol. ATP pyruvate 2 O phosphotransferase (EC 2.7.1.40), encoded by RSP_1766 or RSP_1848.
- ATP_c + L Glutamate c + NH3_c → ADP_c + L Glutamine c + H_c + Phosphate_c in the cytosol. L Glutamate ammonia ligase ADP forming (EC 6.3.1.2), encoded by RSP_0147.
- ATP_c + D Glucose c ⇌ ADP_c + D glucose 6 phosphate c + H_c in the cytosol. ATP D glucose 6 phosphotransferase (EC 2.7.1.1), encoded by RSP_2875.
- 3 Phosphoglycerate c + ATP_c ⇌ 1 3 Bisphospho D glycerate c + ADP_c in the cytosol. ATP 3 phospho D glycerate 1 phosphotransferase (EC 2.7.2.3), encoded by RSP_4044.
- Glyceraldehyde3 phosphate c + NAD_c + Phosphate_c ⇌ 1 3 Bisphospho D glycerate c + H_c + NADH_c in the cytosol. D glyceraldehyde 3 phosphate NAD oxidoreductase phosphorylating (EC 1.2.1.13), encoded by RSP_3269.
- H2O_c + NAD_c + 4 Oxobutanoate c ⇌ 2 H_c + NADH_c + Succinate_c in the cytosol. Succinate semialdehyde NAD oxidoreductase (EC 1.2.1.24), encoded by RSP_1012 or RSP_4032.
- 2 Oxoglutarate c + L Glutamine c + H_c + NADPH_c → 2 L Glutamate c + NADP_c in the cytosol. L Glutamate NADP oxidoreductase transaminating (EC 1.4.1.13), encoded by RSP_1149.
- 2 Oxoglutarate c + L Aspartate c ⇌ L Glutamate c + Oxaloacetate_c in the cytosol. L Aspartate 2 oxoglutarate aminotransferase (EC 2.6.1.1), encoded by RSP_0763 or RSP_3439.
- 2 Oxoglutarate c + L Phenylalanine c ⇌ L Glutamate c + Phenylpyruvate_c in the cytosol. L Phenylalanine 2 oxoglutarate aminotransferase (EC 2.6.1.58), encoded by RSP_0763 or RSP_3439 or RSP_2980 or RSP_3437 or RSP_1984 or RSP_2284 or RSP_0886.
- 2 Oxoglutarate c + L Tyrosine c ⇌ p hydroxyphenylpyruvate c + L Glutamate c in the cytosol. L Tyrosine 2 oxoglutarate aminotransferase (EC 2.6.1.5), encoded by RSP_0763 or RSP_3439 or RSP_2980 or RSP_3437 or RSP_1984 or RSP_2284 or RSP_0886.
- 2 p hydroxyphenylpyruvate c + O2_c → 2 4 Hydroxyphenylacetate c + 2 CO2_c in the cytosol. 4 hydroxyphenylpyruvate oxygen oxidoreductase decarboxylating (EC 1.2.3.-), encoded by unknown gene.
- 4 Hydroxyphenylacetaldehyde c + H2O_c + NAD_c ⇌ 4 Hydroxyphenylacetate c + 2 H_c + NADH_c in the cytosol. 4 Hydroxyphenylacetaldehyde NAD oxidoreductase (EC 1.2.1.29), encoded by RSP_1507.
- 4 Hydroxy L glutamate c + 2 Oxoglutarate c + H_c ⇌ CPD0841 + L Glutamate c in the cytosol. L erythro 4 Hydroxyglutamate 2 oxoglutarate aminotransferase, encoded by RSP_0763 or RSP_3439 or RSP_2980 or RSP_3437 or RSP_1768 or RSP_3455.
- CPD0841 + D Aspartate c ⇌ 4 Hydroxy L glutamate c + H_c + Oxaloacetate_c in the cytosol. D Aspartate 2 oxoglutarate aminotransferase, encoded by RSP_1768 or RSP_3455.
- 4 Hydroxy L glutamate c + 3 H_c + NADPH_c ⇌ L 4 Hydroxyglutamatesemialdehyde c + H2O_c + NADP_c in the cytosol. L erythro 4 Hydroxyglutamate NADP oxidoreductase, encoded by RSP_2166.
- L 4 Hydroxyglutamatesemialdehyde c → 3 Hydroxy L 1 pyrroline 5 carboxylate c + H2O_c + H_c in the cytosol. L 4 Hydroxyglutamate semialdehyde dehydratase, encoded by unknown gene.
- 3 Hydroxy L 1 pyrroline 5 carboxylate c + 2 H2O_c + NADP_c ⇌ 4 Hydroxy L glutamate c + 2 H_c + NADPH_c in the cytosol. L 1 Pyrroline 3 hydroxy 5 carboxylate NADP oxidoreductase (EC 1.5.1.12), encoded by RSP_2166.
- 3 Ureidopropanoate c + H2O_c + 2 H_c → beta Alanine c + CO2_c + NH3_c in the cytosol. N Carbamoyl beta alanine amidohydrolase (EC 3.5.1.6), encoded by RSP_1455 or RSP_0184.
- 2 Oxoglutarate c + beta Alanine c ⇌ L Glutamate c + 3 Oxopropanoate c in the cytosol. beta alanine 2 oxoglutarate aminotransferase (EC 2.6.1.19), encoded by unknown gene.
- 2 Oxoglutarate c + L Cysteine c ⇌ L Glutamate c + Mercaptopyruvate_c in the cytosol. L Cysteine 2 oxoglutarate aminotransferase (EC 2.6.1.1), encoded by RSP_0763 or RSP_3439 or RSP_2980 or RSP_3437.
- L Cysteate c + 2 Oxoglutarate c ⇌ 3 Sulfopyruvate c + L Glutamate c in the cytosol. L Cysteate 2 oxoglutarate aminotransferase (EC 2.6.1.1), encoded by RSP_0763 or RSP_3439 or RSP_2980 or RSP_3437.
- GABA_c + 2 Oxoglutarate c ⇌ L Glutamate c + 4 Oxobutanoate c in the cytosol. 4 aminobutanoate 2 oxoglutarate aminotransferase (EC 2.6.1.19), encoded by unknown gene.
- L Glutamate c + H2O_c + NAD_c ⇌ 2 Oxoglutarate c + H_c + NADH_c + NH3_c in the cytosol. L Glutamate NAD oxidoreductase deaminating (EC 1.4.1.4), encoded by RSP_0398.
- N Acetylornithine c + 2 Oxoglutarate c ⇌ 2 Acetamido 5 oxopentanoate c + L Glutamate c in the cytosol. N2 Acetyl L ornithine 2 oxoglutarate aminotransferase (EC 2.6.1.11), encoded by RSP_2008 or RSP_1494.
- 2 Acetamido 5 oxopentanoate c + NADP_c + Phosphate_c ⇌ n acetylglutamyl phosphate c + H_c + NADPH_c in the cytosol. N Acetyl L glutamate 5 semialdehyde NADP 5 oxidoreductase (EC 1.2.1.38), encoded by RSP_2946.
- 3 Ureidoisobutyrate c + H2O_c + 2 H_c ⇌ 3 Aminoisobutanoate c + CO2_c + NH3_c in the cytosol. 3 Ureidoisobutyrate amidohydrolase (EC 3.5.1.6), encoded by RSP_1455 or RSP_0184.
- 3 Aminoisobutanoate c + 2 Oxoglutarate c ⇌ 3 Oxo 2 methylpropanoate c + L Glutamate c in the cytosol. L 3 amino isobutanoate 2 oxoglutarate aminotransferase, encoded by unknown gene.
- 3 Oxo 2 methylpropanoate c + CoA_c + NAD_c → CO2_c + NADH_c + Propionyl CoA c in the cytosol. S Methylmalonate semialdehyde NAD oxidoreductase CoA propanoylating (EC 1.2.1.27), encoded by RSP_2962.
- CO2_c + H2O_c + D Ribulose 1 5 bisphosphate c → 2 3 Phosphoglycerate c + 2 H_c in the cytosol. 3 phospho D glycerate carboxy lyase dimerizing (EC 4.1.1.39), encoded by (RSP_1282 and RSP_1281) or RSP_3271.
- 3 Phosphoglycerate c + NAD_c ⇌ 3 Phosphonooxypyruvate c + H_c + NADH_c in the cytosol. 3 Phospho D glycerate NAD 2 oxidoreductase (EC 1.1.1.95), encoded by RSP_3407 or RSP_3447 or RSP_1352.
- 2 Oxoglutarate c + phosphoserine_c ⇌ 3 Phosphonooxypyruvate c + L Glutamate c in the cytosol. 3 Phosphoserine 2 oxoglutarate aminotransferase (EC 2.6.1.52), encoded by RSP_1351.
- D fructose 6 phosphate c + L Glutamine c ⇌ D Glucosamine phosphate c + L Glutamate c in the cytosol. L glutamine D fructose 6 phosphate isomerase deaminating (EC 2.6.1.16), encoded by RSP_1447 and RSP_2502.
- ATP_c + L Glutamate c + tRNA Glu c → AMP_c + L Glutamyl tRNA Glu c + PPi_c in the cytosol. L Glutamate tRNAGlu ligase AMP forming (EC 6.1.1.24), encoded by RSP_0797 and RSP_1995.
- beta Alanine c + ATP_c + Pantoate_c ⇌ AMP_c + H_c + PAN_c + PPi_c in the cytosol. Pantoate beta alanine ligase AMP forming (EC 6.3.2.1), encoded by RSP_1757.
- 4 phosphopantothenate c + ATP_c + L Cysteine c ⇌ R 4 Phosphopantothenoyl L cysteine c + AMP_c + H_c + PPi_c in the cytosol. 4 Phosphopantothenate L cysteine ligase (EC 6.3.2.5), encoded by RSP_0599.
- R 4 Phosphopantothenoyl L cysteine c + H_c → CO2_c + Phosphopantetheine_c in the cytosol. N R 4 Phosphopantothenoyl L cysteine carboxy lyase (EC 4.1.1.36), encoded by RSP_0599.
- Isocitrate_c + NADP_c ⇌ 2 Oxoglutarate c + CO2_c + NADPH_c in the cytosol. Isocitrate NADP oxidoreductase decarboxylating (EC 1.1.1.42), encoded by RSP_1559 or RSP_0446.
- 2 Oxoglutarate c + N Succinyl L 2 6 diaminopimelate c ⇌ L Glutamate c + N Succinyl L 2 amino 6 oxopimelate c in the cytosol. N Succinyl L 2 6 diaminoheptanedioate 2 oxoglutarate amino transferase (EC 2.6.1.17), encoded by RSP_2008 and RSP_1494.
- ATP_c + L Glutamate c → ADP_c + L Glutamyl 5 phosphate c in the cytosol. ATP L glutamate 5 phosphotransferase (EC 2.7.2.11), encoded by RSP_3823.
- ATP_c + H_c + Lipid A disaccharide c ⇌ ADP_c + Lipid IVA c in the cytosol. ATP 2 3 2 3 tetrakis3 hydroxytetradecanoyl D glucosaminyl beta D 1 6 glucosaminyl beta phosphate 4 O phosphotransferase (EC 2.7.1.130), encoded by RSP_1462.
- ATP_c + NAD_c ⇌ ADP_c + H_c + NADP_c in the cytosol. ATP NAD 2 phosphotransferase (EC 2.7.1.23), encoded by RSP_0825.
- Ethyne + ATP_c + Reducedferredoxin_c + H2O_c + H_c ⇌ Ethylene + ADP_c + Oxidizedferredoxin_c + Phosphate_c in the cytosol. reduced ferredoxin dinitrogen oxidoreductase ATP hydrolysing (EC 1.18.6.1), encoded by RSP_0539 and RSP_0540 and RSP_0541.
- ATP_c + Pantetheine_c ⇌ ADP_c + H_c + Phosphopantetheine_c in the cytosol. ATP pantothenate 4 phosphotransferase (EC 2.7.1.34), encoded by RSP_2533.
- ATP_c + PAN_c ⇌ 4 phosphopantothenate c + ADP_c + H_c in the cytosol. ATP pantothenate 4 phosphotransferase (EC 2.7.1.33), encoded by RSP_2533.
- 2 keto 3 deoxygluconate c + ATP_c ⇌ 2 Keto 3 deoxy 6 phosphogluconate c + ADP_c + H_c in the cytosol. ATP 2 dehydro 3 deoxy D gluconate 6 phosphotransferase (EC 2.7.1.45), encoded by unknown gene.
- 2 Keto 3 deoxy 6 phosphogluconate c ⇌ Glyceraldehyde3 phosphate c + Pyruvate_c in the cytosol. 2 dehydro 3 deoxy D gluconate 6 phosphate (EC 4.1.2.14), encoded by RSP_2645.
- Glyceraldehyde3 phosphate c ⇌ Glycerone phosphate c in the cytosol. D glyceraldehyde 3 phosphate aldose ketose isomerase (EC 5.3.1.1), encoded by RSP_1947.
- FAD_c + Glycerol 3 phosphate c ⇌ Glycerone phosphate c + FADH2_c in the cytosol. sn Glycerol 3 phosphate acceptor 2 oxidoreductase (EC 1.1.99.5), encoded by RSP_2670 or RSP_1510.
- D fructose 1 6 bisphosphate c ⇌ Glycerone phosphate c + Glyceraldehyde3 phosphate c in the cytosol. D fructose 1 6 bisphosphate D glyceraldehyde 3 phosphate lyase (EC 4.1.2.13), encoded by RSP_4045.
- Sedoheptulose 1 7 bisphosphate c ⇌ Glycerone phosphate c + D Erythrose4 phosphate c in the cytosol. Sedoheptulose 1 7 bisphosphate D glyceraldehyde 3 phosphate lyase (EC 4.1.2.13), encoded by RSP_4045.
- D fructose 6 phosphate c + Glyceraldehyde3 phosphate c ⇌ D Erythrose4 phosphate c + D Xylulose5 phosphate c in the cytosol. D Fructose 6 phosphate D glyceraldehyde 3 phosphate glycolaldehyde (EC 2.2.1.1), encoded by RSP_2956.
- Glyceraldehyde3 phosphate c + Sedoheptulose7 phosphate c ⇌ D Erythrose4 phosphate c + D fructose 6 phosphate c in the cytosol. sedoheptulose 7 phosphate D glyceraldehyde 3 phosphate (EC 2.2.1.2), encoded by RSP_0561.
- D Erythrose4 phosphate c + H2O_c + Phosphoenolpyruvate_c → DAHP_c + Phosphate_c in the cytosol. Phosphoenolpyruvate D erythrose 4 phosphate (EC 2.5.1.54), encoded by RSP_2921.
- DAHP_c → 5 Dehydroquinate c + Phosphate_c in the cytosol. 2 Dehydro 3 deoxy D arabino heptonate 7 phosphate phosphate lyase (EC 4.6.1.3), encoded by RSP_2818.
- 5 Dehydroquinate c ⇌ 3 Dehydroshikimate c + H2O_c in the cytosol. 3 Dehydroquinate hydro lyase (EC 4.2.1.10), encoded by RSP_3376.
- NADP_c + Shikimate_c ⇌ 3 Dehydroshikimate c + H_c + NADPH_c in the cytosol. Shikimate NADP 3 oxidoreductase (EC 1.1.1.25), encoded by RSP_1234.
- D Glyceraldehyde c + H2O_c + NAD_c ⇌ Glycerate_c + 2 H_c + NADH_c in the cytosol. D Glyceraldehyde NAD oxidoreductase (EC 1.2.1.3), encoded by RSP_4003 or RSP_3740 or RSP_2372 or RSP_1507 or RSP_1292.
- Glycerate_c + NAD_c ⇌ H_c + Hydroxypyruvate_c + NADH_c in the cytosol. D glycerate NADP 2 oxidoreductase (EC 1.1.1.29), encoded by RSP_3071 or RSP_3442.
- 4 Aminobutanal c + H2O_c + NAD_c ⇌ GABA_c + 2 H_c + NADH_c in the cytosol. 4 aminobutanal NAD 1 oxidoreductase (EC 1.2.1.3), encoded by RSP_4003 or RSP_3740 or RSP_2372 or RSP_1507 or RSP_1292.
- ATP_c + Glucose 1 phosphate c + H_c ⇌ ADPglucose_c + PPi_c in the cytosol. ATP alpha D glucose 1 phosphate adenyltransferase (EC 2.7.7.27), encoded by RSP_2227 or RSP_2886.
- ADPglucose_c → ADP_c + Glycogen_c + H_c in the cytosol. ADP glucose 1 4 alpha D glucan 4 alpha D glucosyltransferase (EC 2.4.1.21), encoded by RSP_2885.
- ATP_c + D Lyxulose c ⇌ ADP_c + H_c + D Xylulose5 phosphate c in the cytosol. ATP D xylulose 5 phosphotransferase (EC 2.7.1.17), encoded by RSP_1177.
- ATP_c + D Ribulose c ⇌ ADP_c + H_c + D Ribulose5 phosphate c in the cytosol. ATP D ribulose 5 phosphotransferase (EC 2.7.1.47), encoded by RSP_3705.
- deoxyribose 5 phosphate c + ADP_c + H_c ⇌ ATP_c + Thyminose_c in the cytosol. ATP D ribose 5 phosphotransferase (EC 2.7.1.15), encoded by RSP_1216 or RSP_3738 or RSP_3692.
- 2 ATP_c + L Glutamine c + H2O_c + H2CO3_c → 2 ADP_c + Carbamoylphosphate_c + L Glutamate c + 2 H_c + Phosphate_c in the cytosol. hydrogen carbonate L glutamine amido ligase ADP forming (EC 6.3.5.5), encoded by RSP_1874 and RSP_0818.
- L Alanine c + ATP_c + UDP MurNAc c ⇌ ADP_c + H_c + Phosphate_c + UDP N acetylmuramoyl L alanine c in the cytosol. UDP N acetylmuramate L alanine ligase ADP forming (EC 6.3.2.8), encoded by RSP_2108.
- ATP_c + D Glutamate c + UDP N acetylmuramoyl L alanine c ⇌ ADP_c + H_c + Phosphate_c + UDP N acetylmuramoyl L alanyl D glutamate c in the cytosol. UDP N acetylmuramoyl L alanine D glutamate ligaseADP forming (EC 6.3.2.9), encoded by RSP_2103.
- meso 2 6 Diaminopimelate c + ATP_c + UDP N acetylmuramoyl L alanyl D glutamate c ⇌ ADP_c + H_c + Phosphate_c + UDP N acetylmuramoyl L alanyl D gamma glutamyl meso 2 6 diaminopimelate c in the cytosol. UDP N acetylmuramoyl L alanyl D glutamate L meso 2 6 (EC 6.3.2.13), encoded by RSP_2099.
- 2 D Alanine c + ATP_c ⇌ ADP_c + Ala Ala c + H_c + Phosphate_c in the cytosol. D alanine D alanine ligase ADP forming, encoded by RSP_2111.
- Ala Ala c + ATP_c + UDP N acetylmuramoyl L alanyl gamma D glutamyl L lysine c ⇌ ADP_c + H_c + Phosphate_c + UDPMurAcoyl L Ala D gamma Glu L Lys D Ala D Ala c in the cytosol. UDP N acetylmuramoyl L alanyl D glutamyl L lysine alanyl D alanine (EC 6.3.2.10), encoded by RSP_2100.
- Ala Ala c + ATP_c + 3 H_c + UDP N acetylmuramoyl L alanyl D gamma glutamyl meso 2 6 diaminopimelate c ⇌ ADP_c + Phosphate_c + UDP N acetylmuramoyl L alanyl D glutamyl 6 carboxy L lysyl D alanyl D alanine c in the cytosol. UDP N acetylmuramoyl L alanyl D glutamyl meso 2 6 diaminoheptanedioate D alanyl D alanine ligaseADP forming (EC 6.3.2.10), encoded by RSP_2100.
- ATP_c + L Lysine c + UDP N acetylmuramoyl L alanyl D glutamate c ⇌ ADP_c + H_c + Phosphate_c + UDP N acetylmuramoyl L alanyl gamma D glutamyl L lysine c in the cytosol. UDP N acetylmuramoyl L alanyl D glutamate L lysine gamma ligase ADP forming (EC 6.3.2.7), encoded by RSP_2099.
- ATP_c + Shikimate_c ⇌ ADP_c + H_c + 3 phosphoshikimate c in the cytosol. ATP shikimate 3 phosphotransferase (EC 2.7.1.71), encoded by RSP_2817.
- ATP_c + H2O_c + Mg_c + Protoporphyrin_c ⇌ ADP_c + 2 H_c + Mg protoporphyrin IX c + Phosphate_c in the cytosol. Magnesium protoporphyrin IX chelatase (EC 6.6.1.1), encoded by RSP_0274 and RSP_0273 and RSP_0287.
- 2 ATP_c + 2 L Glutamine c + 2 H2O_c + Hydrogenobyrinate_c ⇌ 2 ADP_c + 2 L Glutamate c + 2 H_c + Hydrogenobyrinate diamide c + 2 Phosphate_c in the cytosol. rxn06887 (EC 6.3.5.9), encoded by RSP_3185.
- ATP_c + Co2_c + H2O_c + Hydrogenobyrinate diamide c ⇌ ADP_c + CobIIyrinate diamide c + 4 H_c + Phosphate_c in the cytosol. hydrogenobyrinic acid a c diamide cobalt cobalt ligase ADP forming, encoded by RSP_2827 and RSP_1977 and RSP_1976.
- Adenosyl cobyrinate diamide c + 4 ATP_c + 4 L Glutamine c + 4 H2O_c ⇌ Adenosylcobyric acid c + 4 ADP_c + 4 L Glutamate c + 3 H_c + 4 Phosphate_c in the cytosol. adenosylcobyric acid synthase glutamine hydrolysing (EC 6.3.5.10), encoded by RSP_0796.
- Adenosylcobyric acid c + R 1 Aminopropan 2 yl phosphate c + ATP_c ⇌ Adenosyl cobinamide phosphate c + ADP_c + H_c + Phosphate_c in the cytosol. adenosylcobyric acid R 1 aminopropan 2 yl phosphate ligase (EC 6.3.1.10), encoded by RSP_0430.
- Adenosyl cobinamide c + ATP_c ⇌ Adenosyl cobinamide phosphate c + ADP_c + H_c in the cytosol. Adenosyl cobinamide kinase (EC 2.7.1.156), encoded by RSP_0602.
- Adenosyl cobinamide c + GTP_c ⇌ Adenosyl cobinamide phosphate c + GDP_c + H_c in the cytosol. rxn04413 (EC 2.7.1.156), encoded by RSP_0602.
- Adenosyl cobinamide phosphate c + GTP_c + H_c ⇌ Adenosylcobinamide GDP c + PPi_c in the cytosol. Adenosyl cobinamide phosphate guanyltransferase (EC 2.7.7.62), encoded by RSP_0602.
- Adenosylcobinamide GDP c + alpha Ribazole c ⇌ Calomide_c + GMP_c + H_c in the cytosol. Adenosylcobalamin 5 phosphate synthase (EC 2.7.8.26), encoded by RSP_2427.
- 0.049752 5 Methyltetrahydrofolate c + 0.00834 LPS_c + 0.024071 SQDG + 0.0274 GlcNAc 1 4 Mur2Acoyl L Ala g D Glu A2pm D Ala D Alan diphosphoundecaprenol c + 5e-05 Acetyl CoA c + 6.76934e-05 Calomide_c + 0.817579 L Alanyl tRNA c + 5.9e-05 S Adenosyl L methionine c + 0.000995 AMP_c + 0.430368 L Arginyl tRNA c + 0.142057 Asn tRNAAsn c + 0.333865 L Aspartyl tRNAAsp c + 48.8796 ATP_c + 5.9e-05 Biotinyl 5 AMP c + 0.002407 Cardiolipin_c + 5.9e-05 CoA_c + 0.0907388 CTP_c + 0.0713284 L Cysteinyl tRNACys c + 0.0185403 dATP_c + 0.0411528 dCTP_c + 0.0185643 dGTP_c + 0.0414882 TTP_c + 1e-05 FAD_c + 0.00299 Glucose 1 phosphate c + 0.400398 Gln tRNAGln c + 0.160039 L Glutamyl tRNA Glu c + 0.552645 Glycyl tRNAGly c + 5.9e-05 GSH_c + 0.0934719 GTP_c + 48.8341 H2O_c + 5.9e-05 Heme O + 0.136063 L Histidyl tRNAHis c + 0.290109 L Isoleucyl tRNAIle c + 0.550248 L Leucyl tRNA c + 0.166633 L Lysyl tRNA c + 0.158241 L Methionyl tRNA c + 0.00214 NAD_c + 5e-05 NADH_c + 0.000129 NADP_c + 0.000398 NADPH_c + 0.038513 Lecithin_c + 0.077027 Phosphatidylethanolamine_c + 0.086655 Phosphatidylglycerol_c + 0.203795 L Phenylalanyl tRNAPhe c + 0.323675 L Prolyl tRNAPro c + 0.03483 Putrescine_c + 5.9e-05 Pyridoxal phosphate c + 5.9e-05 QH2_c + 5.9e-05 Riboflavin_c + 0.273326 L Seryl tRNASer c + 0.00697 Spermidine_c + 3e-06 Succinyl CoA c + 5.9e-05 TPP_c + 0.312886 L Threonyl tRNAThr c + 0.0629368 L Tryptophanyl tRNATrp c + 0.120479 L Tyrosyl tRNATyr c + 5.9e-05 Bactoprenyl diphosphate c + 0.0437295 UTP_c + 0.451946 L Valyl tRNAVal c → Biomass + 48.8341 ADP_c + 48.8341 H_c + 48.8341 Phosphate_c + 0.28447 PPi_c + 0.817579 tRNAAla_c + 0.430368 tRNAArg_c + 0.142057 tRNAAsn_c + 0.333865 tRNAAsp_c + 0.0713284 tRNACys_c + 0.400398 tRNAGln_c + 0.160039 tRNA Glu c + 0.552645 tRNAGly_c + 0.136063 tRNAHis_c + 0.290109 tRNAIle_c + 0.550248 tRNALeu_c + 0.166633 tRNALys_c + 0.158241 tRNAMet_c + 0.203795 tRNAPhe_c + 0.323675 tRNAPro_c + 0.273326 tRNASer_c + 0.312886 tRNAThr_c + 0.0629368 tRNATrp_c + 0.120479 tRNATyr_c + 0.451946 tRNAVal_c in the cytosol. Biomass_Aero, no gene assigned.
- Protochlorophyllide + ATP_c + Reducedferredoxin_c + H2O_c + H_c ⇌ Chlorophyllide + ADP_c + Oxidizedferredoxin_c + Phosphate_c in the cytosol. CustomReaction, encoded by RSP_0285 and RSP_0286 and RSP_0288.
- Chlorophyllide + Phytyl_diphosphate ⇌ Chlorophyll_a + PPi_c in the cytosol. chlorophyllide a phytyl diphosphate phytyltransferase (EC 2.5.1.62), encoded by RSP_0279.
- Glucose 1 phosphate c + H_c + UTP_c ⇌ PPi_c + UDP glucose c in the cytosol. UTP alpha D glucose 1 phosphate uridylyltransferase (EC 2.7.7.9), encoded by RSP_2565 or RSP_1159.
- ATP_c + BIOT_c + H_c ⇌ Biotinyl 5 AMP c + PPi_c in the cytosol. biotin CoA ligase AMP forming (EC 6.3.4.10), encoded by RSP_2532.
- 5.9e-05 2 Octaprenylphenol c + 0.049752 5 Methyltetrahydrofolate c + 0.00317621 Bacterio chlorophyll a c + 0.00834 LPS_c + 0.027828 SQDG + 0.00142908 Spheroidene + 0.0274 GlcNAc 1 4 Mur2Acoyl L Ala g D Glu A2pm D Ala D Alan diphosphoundecaprenol c + 5e-05 Acetyl CoA c + 0.831653 L Alanyl tRNA c + 5.9e-05 S Adenosyl L methionine c + 0.000995 AMP_c + 0.437777 L Arginyl tRNA c + 0.144503 Asn tRNAAsn c + 0.339612 L Aspartyl tRNAAsp c + 53.6466 ATP_c + 5.9e-05 Biotinyl 5 AMP c + 0.002783 Cardiolipin_c + 5.9e-05 CoA_c + 0.0612705 CTP_c + 0.0725563 L Cysteinyl tRNACys c + 0.010573 dATP_c + 0.0234682 dCTP_c + 0.0105867 dGTP_c + 0.0236595 TTP_c + 1e-05 FAD_c + 0.00299 Glucose 1 phosphate c + 0.407291 Gln tRNAGln c + 0.162794 L Glutamyl tRNA Glu c + 0.562159 Glycyl tRNAGly c + 5.9e-05 GSH_c + 0.063116 GTP_c + 5.9e-05 Heme O + 0.138406 L Histidyl tRNAHis c + 0.295103 L Isoleucyl tRNAIle c + 0.55972 L Leucyl tRNA c + 0.169501 L Lysyl tRNA c + 0.160965 L Methionyl tRNA c + 0.00214 NAD_c + 5e-05 NADH_c + 0.000129 NADP_c + 0.000398 NADPH_c + 0.044525 Lecithin_c + 0.08905 Phosphatidylethanolamine_c + 0.100182 Phosphatidylglycerol_c + 0.207304 L Phenylalanyl tRNAPhe c + 0.329247 L Prolyl tRNAPro c + 0.03483 Putrescine_c + 5.9e-05 Riboflavin_c + 0.278031 L Seryl tRNASer c + 0.00697 Spermidine_c + 3e-06 Succinyl CoA c + 5.9e-05 TPP_c + 0.318272 L Threonyl tRNAThr c + 0.0640202 L Tryptophanyl tRNATrp c + 0.122553 L Tyrosyl tRNATyr c + 5.9e-05 Bactoprenyl diphosphate c + 0.029528 UTP_c + 0.459726 L Valyl tRNAVal c → Biomass + 53.6157 ADP_c + 53.6157 H2O_c + 53.6157 H_c + 53.6157 Phosphate_c + 0.28447 PPi_c + 0.831653 tRNAAla_c + 0.437777 tRNAArg_c + 0.144503 tRNAAsn_c + 0.339612 tRNAAsp_c + 0.0725563 tRNACys_c + 0.407291 tRNAGln_c + 0.162794 tRNA Glu c + 0.562159 tRNAGly_c + 0.138406 tRNAHis_c + 0.295103 tRNAIle_c + 0.55972 tRNALeu_c + 0.169501 tRNALys_c + 0.160965 tRNAMet_c + 0.207304 tRNAPhe_c + 0.329247 tRNAPro_c + 0.278031 tRNASer_c + 0.318272 tRNAThr_c + 0.0640202 tRNATrp_c + 0.122553 tRNATyr_c + 0.459726 tRNAVal_c in the cytosol. Biomass, no gene assigned.
- Chlorophyllide + ATP_c + Reducedferredoxin_c + H2O_c + H_c ⇌ CPD0663 + ADP_c + Oxidizedferredoxin_c + Phosphate_c in the cytosol. CustomReaction, encoded by RSP_0260 and RSP_0261 and RSP_0262.
- CPD0663 + H2O_c → CPD0664_c in the cytosol. CustomReaction, encoded by RSP_0284.
- CPD0664_c + Oxidizedferredoxin_c ⇌ CPD0037_c + Reducedferredoxin_c + 2 H_c in the cytosol. CustomReaction, encoded by RSP_0263.
- Phytyl_diphosphate + CPD0037_c ⇌ Bacterio chlorophyll a c + PPi_c in the cytosol. chlorophyllide a phytyl diphosphate phytyltransferase, encoded by RSP_0279.
- 5.9e-05 2 Octaprenylphenol c + 0.049752 5 Methyltetrahydrofolate c + 0.00317621 Bacterio chlorophyll a c + 0.00834 LPS_c + 0.027828 SQDG + 0.00142908 Spheroidene + 0.0274 GlcNAc 1 4 Mur2Acoyl L Ala g D Glu A2pm D Ala D Alan diphosphoundecaprenol c + 5e-05 Acetyl CoA c + 0.831653 L Alanyl tRNA c + 5.9e-05 S Adenosyl L methionine c + 0.000995 AMP_c + 0.437777 L Arginyl tRNA c + 0.144503 Asn tRNAAsn c + 0.339612 L Aspartyl tRNAAsp c + 53.6466 ATP_c + 5.9e-05 Biotinyl 5 AMP c + 0.002783 Cardiolipin_c + 5.9e-05 CoA_c + 0.0612705 CTP_c + 0.0725563 L Cysteinyl tRNACys c + 0.010573 dATP_c + 0.0234682 dCTP_c + 0.0105867 dGTP_c + 0.0236595 TTP_c + 1e-05 FAD_c + 0.00299 Glucose 1 phosphate c + 0.407291 Gln tRNAGln c + 0.162794 L Glutamyl tRNA Glu c + 0.562159 Glycyl tRNAGly c + 5.9e-05 GSH_c + 0.063116 GTP_c + 5.9e-05 Heme O + 0.138406 L Histidyl tRNAHis c + 0.295103 L Isoleucyl tRNAIle c + 0.55972 L Leucyl tRNA c + 0.169501 L Lysyl tRNA c + 0.160965 L Methionyl tRNA c + 0.00214 NAD_c + 5e-05 NADH_c + 0.000129 NADP_c + 0.000398 NADPH_c + 0.044525 Lecithin_c + 0.08905 Phosphatidylethanolamine_c + 0.100182 Phosphatidylglycerol_c + 0.207304 L Phenylalanyl tRNAPhe c + 0.329247 L Prolyl tRNAPro c + 0.03483 Putrescine_c + 5.9e-05 Riboflavin_c + 0.278031 L Seryl tRNASer c + 0.00697 Spermidine_c + 3e-06 Succinyl CoA c + 5.9e-05 TPP_c + 0.318272 L Threonyl tRNAThr c + 0.0640202 L Tryptophanyl tRNATrp c + 0.122553 L Tyrosyl tRNATyr c + 5.9e-05 Bactoprenyl diphosphate c + 0.029528 UTP_c + 0.459726 L Valyl tRNAVal c → Biomass + 53.6157 ADP_c + 53.6157 H2O_c + 53.6157 H_c + 53.6157 Phosphate_c + 0.28447 PPi_c + 0.831653 tRNAAla_c + 0.437777 tRNAArg_c + 0.144503 tRNAAsn_c + 0.339612 tRNAAsp_c + 0.0725563 tRNACys_c + 0.407291 tRNAGln_c + 0.162794 tRNA Glu c + 0.562159 tRNAGly_c + 0.138406 tRNAHis_c + 0.295103 tRNAIle_c + 0.55972 tRNALeu_c + 0.169501 tRNALys_c + 0.160965 tRNAMet_c + 0.207304 tRNAPhe_c + 0.329247 tRNAPro_c + 0.278031 tRNASer_c + 0.318272 tRNAThr_c + 0.0640202 tRNATrp_c + 0.122553 tRNATyr_c + 0.459726 tRNAVal_c in the cytosol. Biomass_Photo, no gene assigned.
- CPD0665_c + ATP_c + Reducedferredoxin_c + H2O_c + H_c ⇌ CPD0664_c + ADP_c + Oxidizedferredoxin_c + Phosphate_c in the cytosol. CustomReaction, encoded by RSP_0260 and RSP_0261 and RSP_0262.
- ATP_c + Propionate_c ⇌ ADP_c + Propionyl phosphate c in the cytosol. ATP propanoate phosphotransferase (EC 2.7.2.1), encoded by RSP_1254.
- ATP_c + Glycine_c + 5 Phosphoribosylamine c ⇌ ADP_c + GAR_c + H_c + Phosphate_c in the cytosol. 5 Phospho D ribosylamine glycine ligase ADP forming (EC 6.3.4.13), encoded by RSP_1847.
- ATP_c + N Formyl GAR c + L Glutamine c + H2O_c ⇌ ADP_c + 5 Phosphoribosylformylglycinamidine c + L Glutamate c + H_c + Phosphate_c in the cytosol. 5 Phosphoribosylformylglycinamide L glutamine amido ligase (EC 6.3.5.3), encoded by RSP_2951.
- 5 Phosphoribosyl 4 carboxy 5 aminoimidazole c + L Aspartate c + ATP_c ⇌ SAICAR_c + ADP_c + H_c + Phosphate_c in the cytosol. 1 5 Phosphoribosyl 5 amino 4 carboxyimidazole L aspartate ligase (EC 6.3.2.6), encoded by RSP_2126 and RSP_2258.
- SAICAR_c ⇌ AICAR_c + Fumarate_c in the cytosol. 1 5 Phosphoribosyl 5 amino 4 N succinocarboxamide imidazole AMP lyase (EC 4.3.2.2), encoded by RSP_2221.
- 10 Formyltetrahydrofolate c + AICAR_c ⇌ FAICAR_c + Tetrahydrofolate_c in the cytosol. 10 Formyltetrahydrofolate 5 phosphoribosyl 5 amino 4 imidazolecarboxamide formyltransferase (EC 2.1.2.3), encoded by RSP_1100.
- H2O_c + IMP_c ⇌ FAICAR_c in the cytosol. IMP 1 2 hydrolase decyclizing (EC 3.5.4.10), encoded by RSP_1100.
- 5 Methyltetrahydrofolate c + Homocysteine_c ⇌ H_c + L Methionine c + Tetrahydrofolate_c in the cytosol. 5 Methyltetrahydrofolate L homocysteine S methyltransferase (EC 2.1.1.14), encoded by RSP_3346 and RSP_3347.
- H2O_c + 2 NAD_c + UDP glucose c ⇌ 3 H_c + 2 NADH_c + UDPglucuronate_c in the cytosol. UDP glucose NAD 6 oxidoreductase (EC 1.1.1.22), encoded by RSP_0653.
- H2O_c + 2 H_c + Urea_c → CO2_c + 2 NH3_c in the cytosol. Urea_amidohydrolase (EC 3.5.1.5), encoded by RSP_6111 and RSP_0308 and RSP_0309.
- Acetyl ACP c + Malonyl acyl carrierprotein c ⇌ ACP + Acetoacetyl ACP c + CO2_c in the cytosol. acetyl CoA malonyl acyl carrier protein C acyltransferase (EC 2.3.1.86), encoded by RSP_2612 or RSP_3177 or RSP_3468 or RSP_2464 or RSP_2777.
- ACP + Acetyl CoA c + H_c ⇌ Acetyl ACP c + CoA_c in the cytosol. acetyl CoA acyl carrier protein S acetyltransferase (EC 2.3.1.86), encoded by RSP_2612.